A KEGG organism pathway
Organism: Azoarcus olearius DQS-4 (Prokaryotes > Bacteria > Betaproteobacteria > Azoarcus)
Genes are placed on KEGG's reference pathway by orthology. The organism may not use every step.

Interactions and regulation (reference wiring, genes placed by orthology)
Orthophosphate is linked to dqs_0174 [phoR] (relation type not given).
dqs_0174 [phoR] activates dqs_0173 [phoB] and dqs_2555 [phoB1] by phosphorylation.
dqs_0173 [phoB] induces expression of dqs_3999 [ALP].
dqs_2555 [phoB1] induces expression of dqs_3999 [ALP].
Potassium cation is linked to dqs_1858 [envZ] (relation type not given).
dqs_1858 [envZ] activates dqs_1859 [ompR] by phosphorylation.
dqs_0772 [creC] activates dqs_0773 [creB] by phosphorylation.
Copper is linked to dqs_3085 [cusS] (relation type not given).
dqs_3085 [cusS] activates dqs_3086 [cusR] by phosphorylation.
dqs_3086 [cusR] induces expression of dqs_3089 [cusB] and dqs_3090 [cusA].
Potassium cation activates dqs_2934 [kdpD].
dqs_2934 [kdpD] activates dqs_2935 [kdpE] by phosphorylation.
dqs_2066 [glnD] activates dqs_1483 [glnB]/dqs_3150 [glnB].
dqs_1483 [glnB]/dqs_3150 [glnB] activates dqs_0810 [glnL].
dqs_0810 [glnL] activates dqs_0809 [glnG] by phosphorylation.
dqs_0809 [glnG] induces expression of dqs_3146 [glnA].
Nitrogen is linked to dqs_0810 [glnL] and dqs_4126 [ntrY] (relation type not given).
dqs_4126 [ntrY] activates dqs_4125 [ntrX] by phosphorylation.
dqs_4125 [ntrX] induces expression of dqs_0529 [nifA]/dqs_2621 [nifA].
Succinate/(S)-Malate/L-Aspartate is linked to dqs_2070 [dctB] (relation type not given).
dqs_2070 [dctB] activates dqs_2069 [dctD]/dqs_0458 [dctD] by phosphorylation.
dqs_3496 [pilS] activates the complex of dqs_3495 [pilR] + dqs_0514 [rpoN]/dqs_1939 [rpoN] by phosphorylation.
The complex of dqs_3495 [pilR] + dqs_0514 [rpoN]/dqs_1939 [rpoN] induces expression of dqs_3494 [pilA].
Hydrogen is linked to the complex of dqs_3959 [hupU] + dqs_3960 [hupV] (relation type not given).
The complex of dqs_3959 [hupU] + dqs_3960 [hupV] activates dqs_3962 [hupT].
dqs_3962 [hupT] inhibits dqs_3957 [hupR] by phosphorylation.
dqs_3957 [hupR] induces expression of dqs_3938 [hyaA], dqs_3939 [hyaB] and dqs_3940 [hyaC].
dqs_2903 [glrK] activates the complex of dqs_2905 [glrR] + dqs_0514 [rpoN]/dqs_1939 [rpoN] by phosphorylation.
The complex of dqs_3599 [pilJ] + dqs_3600 [chpA] + dqs_3598 [pilI] activates dqs_3596 [pilG] and dqs_3597 [pilH] by phosphorylation.
The complex of dqs_1575 [cheA]/dqs_1585 [cheA]/dqs_0418 [cheA] + dqs_4080 [aer] group (dqs_4080 [aer], dqs_2332 [aer], dqs_1492 [aer], dqs_3836 [mcp], dqs_0101 [mcp], dqs_0138 [mcp], dqs_0139 [mcp], dqs_1022 [mcp], dqs_1220 [mcp], dqs_0417 [mcp], dqs_0420 [mcp], dqs_0555 [mcp], dqs_0650 [mcp], dqs_1577 [mcp], dqs_1580 [mcp], dqs_2705 [mcp], dqs_2401 [mcp]) + dqs_1576 [cheW]/dqs_0416 [cheW] activates dqs_1574 [cheY] group (dqs_1574 [cheY], dqs_1583 [cheY], dqs_2184 [cheY], dqs_0421 [cheY], dqs_4089 [cheY]), dqs_1579 [cheB]/dqs_0413 [cheB] and dqs_1581 [cheV]/dqs_1582 [cheV] by phosphorylation.
dqs_1579 [cheB]/dqs_0413 [cheB] inhibits dqs_4080 [aer] group by demethylation.
dqs_1578 [cheR]/dqs_0414 [cheR] activates dqs_4080 [aer] group by methylation.
Succinate/Fumarate is linked to dqs_0990 [dctS] (relation type not given).
dqs_0990 [dctS] activates dqs_0989 [dctR] by phosphorylation.
dqs_0989 [dctR] induces expression of dqs_0991 [dctP], dqs_0992 [dctQ] and dqs_0993 [dctM]/dqs_0256 [dctM]/dqs_2676 [dctM].
Tetrathionate is linked to dqs_2818 [ttrS] (relation type not given).
dqs_1091 [algZ] activates dqs_1092 [algR] by phosphorylation.
dqs_1092 [algR] induces expression of dqs_3408 [algD].
dqs_0514 [rpoN]/dqs_1939 [rpoN] induces expression of dqs_2850 [flrB].
dqs_2850 [flrB] activates dqs_2849 [flrC] by phosphorylation.
dqs_0514 [rpoN]/dqs_1939 [rpoN] induces expression of dqs_0459 [aauS].
L-Glutamate is linked to dqs_0459 [aauS] (relation type not given).
dqs_3831 [rpfG] acts indirectly on dqs_0514 [rpoN]/dqs_1939 [rpoN].
dqs_2877 [flgM] inhibits dqs_1218 [fliA].

Genes
dqs_0174: phosphate regulon sensor protein [K07636; EC 2.7.13.3]
dqs_0173: phosphate regulon transcriptional regulatory protein [K07657]
dqs_2555: transcriptional regulator [K07658]
dqs_3999: putative alkaline phosphatase [K01077; EC 3.1.3.1]
dqs_1513: phosphate-binding periplasmic protein [K02040]
dqs_0351: putative phosphate-binding periplasmic protein [K02040]
dqs_1858: osmolarity sensor protein [K07638; EC 2.7.13.3]
dqs_1859: osmolarity response regulator [K07659]
dqs_1759: serine protease MucD [K04771; EC 3.4.21.107]
dqs_1913: serine protease MucD [K04771; EC 3.4.21.107]
dqs_0102: serine protease MucD [K04771; EC 3.4.21.107]
dqs_3819: serine protease MucD [K04771; EC 3.4.21.107]
dqs_0772: sensory histidine kinase CreC [K07641; EC 2.7.13.3]
dqs_0773: DNA-binding response regulator CreB [K07663]
dqs_2463: membrane fusion protein [K07799]
dqs_2464: RND efflux transporter permease [K07788]
dqs_2465: RND efflux transporter permease [K07789]
dqs_3085: two component sensor kinase [K07644; EC 2.7.13.3]
dqs_3086: two component response regulator [K07665]
dqs_3089: cation efflux transmembrane protein [K07798]
dqs_3090: putative cation efflux system protein [K07787]
dqs_1570: flagellar transcriptional activator FlhD [K02403]
dqs_1571: transcriptional activator FlhC [K02402]
dqs_2690: putative flagellin [K02406]
dqs_2828: flagellin [K02406]
dqs_2839: flagellin [K02406]
dqs_1218: RNA polymerase sigma factor [K02405]
dqs_1572: flagellar motor protein MotA [K02556]
dqs_1219: flagellar motor protein [K02556]
dqs_2934: two component sensor protein [K07646; EC 2.7.13.3]
dqs_2935: two component system transcriptional regulatory protein [K07667]
dqs_2514: hypothetical protein [K07793]
dqs_2524: hypothetical protein [K07793]
dqs_2525: hypothetical protein [K07794]
dqs_3433: putative cytochrome aa3 oxidase assembly protein [K02259; EC 1.17.99.9]
dqs_0001: chromosomal replication initiation protein [K02313]
dqs_1669: putative citrate lyase subunit beta [K01644; EC 4.1.3.34]
dqs_1091: putative alginate biosynthesis protein AlgZ/FimS [K08082; EC 2.7.13.3]
dqs_1092: alginate biosynthesis regulatory protein AlgR [K08083]
dqs_3408: GDP-mannose 6-dehydrogenase [K00066; EC 1.1.1.132]
dqs_0717: LuxR family transcriptional regulator [K07684]
dqs_3114: putative two-component sensor histidine kinase [K07675; EC 2.7.13.3]
dqs_3106: putative two-component sensor histidine kinase [K07675; EC 2.7.13.3]
dqs_1627: putative two-component sensor histidine kinase [K07675; EC 2.7.13.3]
dqs_3115: LuxR family transcriptional regulator [K07689]
dqs_3105: two-component response regulator [K07689]
dqs_0579: DNA-binding response regulator [K07689]
dqs_1626: putative two-component response regulator [K07689]
dqs_2066: PII uridylyl-transferase [K00990; EC 2.7.7.59]
dqs_1483: PII-like signal transmitter protein GlnB [K04751]
dqs_3150: PII-like signal transmitter protein GlnY [K04751]
dqs_0810: nitrogen regulation protein NR(II) [K07708; EC 2.7.13.3]
dqs_0809: nitrogen regulation protein NR(I) [K07712]
dqs_3146: glutamine synthetase [K01915; EC 6.3.1.2]
dqs_4126: nitrogen regulation protein [K13598; EC 2.7.13.3]
dqs_4125: nitrogen assimilation regulatory protein [K13599]
dqs_0529: nif-specific regulatory protein [K02584]
dqs_2621: Fis family transcriptional regulator [K02584]
dqs_1992: transcriptional regulator [K07713]
dqs_2305: beta-ketothiolase [K00626; EC 2.3.1.9]
dqs_2650: putative beta-ketoadipyl CoA thiolase [K00626; EC 2.3.1.9]
dqs_0404: acyl-CoA thiolase [K00626; EC 2.3.1.9]
dqs_0475: acetyl-CoA acetyltransferase [K00626; EC 2.3.1.9]
dqs_2070: sensor histidine kinase [K10125; EC 2.7.13.3]
dqs_2069: transcriptional regulator [K10126]
dqs_0458: transcriptional regulator [K10126]
dqs_3496: two component system sensor protein [K02668; EC 2.7.13.3]
dqs_3495: two component system response regulator [K02667]
dqs_0514: RNA polymerase factor sigma-54 [K03092]
dqs_1939: RNA polymerase sigma-54 factor [K03092]
dqs_3494: pilin domain-containing protein [K02650]
dqs_2903: putative two-component system sensor kinase [K07711; EC 2.7.13.3]
dqs_2905: putative two component transcriptional regulator [K07715]
dqs_3959: ferredoxin hydrogenase small subunit [K23548; EC 1.12.99.6]
dqs_3960: ferredoxin hydrogenase large subunit [K23549; EC 1.12.99.6]
dqs_3962: hydrogen uptake histidine-kinase [K19661; EC 2.7.13.3]
dqs_3957: hydrogenase transcriptional regulatory protein [K19641]
dqs_3938: ferredoxin hydrogenase small subunit [K06282; EC 1.12.99.6]
dqs_3939: ferredoxin hydrogenase large subunit [K06281; EC 1.12.99.6]
dqs_3940: Ni/Fe-hydrogenase, B-type cytochrome subunit [K03620]
dqs_1578: chemotaxis protein methyltransferase [K00575; EC 2.1.1.80]
dqs_0414: chemotaxis protein methyltransferase [K00575; EC 2.1.1.80]
dqs_3836: putative methyl-accepting chemotaxis transducer [K03406]
dqs_0101: methyl-accepting chemotaxis protein [K03406]
dqs_0138: putative dipeptide chemoreceptor [K03406]
dqs_0139: putative aromatic hydrocarbon chemotaxis transducer [K03406]
dqs_1022: putative methyl-accepting chemotaxis protein [K03406]
dqs_1220: putative aspartate chemoreceptor protein [K03406]
dqs_0417: putative methyl-accepting chemotaxis protein [K03406]
dqs_0420: putative methyl-accepting chemotaxis protein [K03406]
dqs_0555: putative methyl-accepting chemotaxis protein [K03406]
dqs_0650: putative methyl-accepting chemotaxis transducer [K03406]
dqs_1577: putative serine chemoreceptor protein [K03406]
dqs_1580: methyl accepting chemotaxis protein [K03406]
dqs_2705: methyl-accepting chemotaxis protein [K03406]
dqs_2401: methyl-accepting chemotaxis transducer [K03406]
dqs_4080: putative aerotaxis receptor [K03776]
dqs_2332: aerotaxis receptor [K03776]
dqs_1492: putative aerotaxis receptor protein [K03776]
dqs_1576: positive regulator of CheA protein activity [K03408]
dqs_0416: positive regulator of CheA protein activity [K03408]
dqs_1575: chemotaxis protein cheA [K03407; EC 2.7.13.3]
dqs_1585: chemotaxis protein cheA [K03407; EC 2.7.13.3]
dqs_0418: putative chemotaxis protein histidine kinase [K03407; EC 2.7.13.3]
dqs_1574: putative chemotaxis response regulator [K03413]
dqs_1583: chemotaxis response regulator [K03413]
dqs_2184: response regulator [K03413]
dqs_0421: chemotaxis response regulator [K03413]
dqs_4089: putative two component transcriptional regulator [K03413]
dqs_1579: protein glutamate-methylesterase [K03412; EC 3.1.1.61, 3.5.1.44]
dqs_0413: chemotaxis-specific methylesterase [K03412; EC 3.1.1.61, 3.5.1.44]
dqs_1581: chemotaxis protein CheV-like [K03415]
dqs_1582: chemotaxis protein CheV-like [K03415]
dqs_3599: pilus biogenesis protein [K02660]
dqs_3598: pilus biogenesis protein [K02659]
dqs_3600: putative pilus biogenese protein [K06596]
dqs_3596: pilus protein [K02657]
dqs_3597: pilus protein [K02658]
dqs_1614: polar differentiation response regulator [K11443]
dqs_0990: two-component sensor kinase [K11711; EC 2.7.13.3]
dqs_0989: two-component response regulator [K11712]
dqs_0991: c4-dicarboxylate-binding periplasmic protein [K11688]
dqs_0992: C4-dicarboxylate ABC transporter substrate-binding protein [K11689]
dqs_0993: TRAP dicarboxylate transporter subunit DctM [K11690]
dqs_0256: TRAP-type C4-dicarboxylate transport system large permease [K11690]
dqs_2676: TRAP-type C4 dicarboxylate transport system large permease [K11690]
dqs_2818: putative sensor histidine kinase [K13040; EC 2.7.13.3]
dqs_2850: putative sensory box sensor histidine kinase [K10942; EC 2.7.13.3]
dqs_2849: sigma-54 dependent response regulator [K10943]
dqs_0459: sensor histidine kinase [K17060; EC 2.7.13.3]
dqs_0450: glutamine transport ATP-binding protein [K10004; EC 7.4.2.1]
dqs_0451: putative glutamine transport permease [K10002]
dqs_0452: putative glutamine transport permease [K10003]
dqs_0453: putative glutamine-binding protein [K10001]
dqs_0449: periplasmic L-asparaginase II [K05597; EC 3.5.1.38]
dqs_3831: response regulator [K13815]
dqs_1486: cyclic AMP receptor protein [K10914]
dqs_1034: ubiquinol-cytochrome c reductase iron-sulfur protein [K00411; EC 7.1.1.8]
dqs_1350: ubiquinol-cytochrome C reductase iron-sulfur protein [K00411; EC 7.1.1.8]
dqs_1035: ubiquinol-cytochrome c reductase cytochrome b protein [K00412]
dqs_1036: putative ubiquinol-cytochrome c reductase cytochrome c1 protein [K00413]
dqs_3643: cytochrome c-552 [K08738]
dqs_0114: hypothetical protein [K08738]
dqs_3077: cytochrome c-552 precourser [K08738]
dqs_3104: hypothetical protein [K08738]
dqs_1462: cbb3-type cytochrome c oxidase subunit I [K00404; EC 7.1.1.9]
dqs_1463: cbb3-type cytochrome c oxidase subunit II [K00405]
dqs_1464: Cbb3-type cytochrome oxidase subunit [K00407]
dqs_1465: cytochrome c oxidase, cbb3-type subunit III [K00406]
dqs_1921: cyanide insensitive terminal oxidase subunit I [K00425; EC 7.1.1.7]
dqs_1347: cytochrome bd type terminal oxidase subunit I [K00425; EC 7.1.1.7]
dqs_1922: cyanide insensitive terminal oxidase subunit II [K00426; EC 7.1.1.7]
dqs_1346: cytochrome bd type terminal oxidase subunit II [K00426; EC 7.1.1.7]
dqs_0921: putative outer membrane efflux protein [K12340]
dqs_2375: putative polysaccharide export protein [K01991]
dqs_3422: polysaccharide export protein [K01991]
dqs_1737: PtpA protein [K25307; EC 3.1.3.48]
dqs_3417: UDP-N-acetylglucosamine 2-epimerase [K01791; EC 5.1.3.14]
dqs_2369: putative endoglucanase [K01179; EC 3.2.1.4]
dqs_2670: RNA polymerase ECF-subfamily sigma factor [K23514]
dqs_2669: putative transmembrane sensor [K07165]
dqs_2492: putative sensor kinase/response regulator hybrid protein [K20975; EC 2.7.13.3]
dqs_3581: putative virulence regulator protein [K20975; EC 2.7.13.3]
dqs_2877: putative negative regulator of flagellin synthesis FlgM [K02398]

Compounds on the reference map, across all species
Oxygen; Orthophosphate; L-Glutamate; D-Glucose; Manganese; Oxaloacetate; Zinc cation; Succinate; L-Aspartate; L-Glutamine; Copper; Nitrite; D-Glucose 6-phosphate; Fumarate; (S)-Malate; Citrate; Acetoacetate; CO; Potassium cation; Nitrate; Hydrogen; Nickel; Magnesium cation; Ubiquinone; Nitric oxide; L-Noradrenaline; Nitrogen; L-Adrenaline; Menaquinone; L-Fucose; Trimethylamine N-oxide; Bacitracin; Tetrathionate; (3R)-3-Hydroxydodecanoyl-[acyl-carrier protein]; 2-Demethylmenaquinone; Fe-enterobactin; Vancomycin; Lead; Polymyxin B; N-(3-(S)-Hydroxybutyryl)homoserine lactone; 3-Hydroxy-palmitic acid methyl ester; Ramoplanin A2; Colistin sulfate; Fe3+; AI-2; 3',5'-Cyclic diGMP; CAI-1; 12-Methyltetradecanoic acid; cis-11-Methyl-2-dodecenoic acid; AIP-1; CSP; AIP-2; AIP-3; AIP-4; AgrD1 peptide

This pathway is Two-component system - Azoarcus olearius DQS-4.
KEGG pathway aoa02020
Class: Environmental Information Processing > Signal transduction

Two-component signal transduction systems enable bacteria to sense, respond, and adapt to changes in their environment or in their intracellular state. Each two-component system consists of a sensor protein-histidine kinase (HK) and a response regulator (RR). In the prototypical two-component pathway, the sensor HK phosphorylates its own conserved His residue in response to a signal(s) in the environment. Subsequently, the phosphoryl group of HK is transferred onto a specific Asp residue on the RR. The activated RR can then effect changes in cellular physiology, often by regulating gene expression. Two-component pathways thus often enable cells to sense and respond to stimuli by inducing changes in transcription.

Related pathways
Oxidative phosphorylation; Peptidoglycan biosynthesis; Nitrogen metabolism; Bacterial chemotaxis; Flagellar assembly; Bacterial secretion system
